glycolysis I (from glucose 6-phosphate) in an organism or community that the file does not name
Subsystem of SGB_010 (petemeng/metagenomics-best-practices), a genome-scale metabolic model of an organism or community that the file does not name. It holds 26 reactions and 14 genes.

- 2-Phospho-D-glycerate <=> H2O + Phosphoenolpyruvate in the cytosol. 2-phospho-D-glycerate hydro-lyase (phosphoenolpyruvate-forming) (EC 4.2.1.11), encoded by SGB_010__k141_21780_19.
- H+ + ADP + Phosphoenolpyruvate => Pyruvate + ATP in the cytosol. ATP:pyruvate 2-O-phosphotransferase (EC 2.7.1.40), encoded by SGB_010__k141_52724_10.
- H2O + Pyruvate + ATP => Phosphate + 3 H+ + AMP + Phosphoenolpyruvate in the cytosol. ATP:pyruvate,water phosphotransferase (EC 2.7.9.2), encoded by SGB_010__k141_7626_241.
- H+ + Phosphoenolpyruvate + GDP => Pyruvate + GTP in the cytosol. GTP:pyruvate 2-O-phosphotransferase (EC 2.7.1.40), encoded by SGB_010__k141_52724_10.
- H+ + Phosphoenolpyruvate + CDP => Pyruvate + CTP in the cytosol. CTP:pyruvate 2-O-phosphotransferase (EC 2.7.1.40), encoded by SGB_010__k141_52724_10.
- H+ + UDP + Phosphoenolpyruvate => Pyruvate + UTP in the cytosol. UTP:pyruvate 2-O-phosphotransferase (EC 2.7.1.40), encoded by SGB_010__k141_52724_10.
- H+ + Phosphoenolpyruvate + IDP => Pyruvate + ITP in the cytosol. ITP:pyruvate 2-O-phosphotransferase (EC 2.7.1.40), encoded by SGB_010__k141_52724_10.
- H+ + Phosphoenolpyruvate + dADP => Pyruvate + dATP in the cytosol. dATP:pyruvate 2-O-phosphotransferase (EC 2.7.1.40), encoded by SGB_010__k141_52724_10.
- H+ + Phosphoenolpyruvate + dGDP => Pyruvate + dGTP in the cytosol. dGTP:pyruvate 2-O-phosphotransferase (EC 2.7.1.40), encoded by SGB_010__k141_52724_10.
- H+ + Phosphoenolpyruvate + NDP => Pyruvate + NTP in the cytosol. NTP:pyruvate O2-phosphotransferase (EC 2.7.1.40), encoded by SGB_010__k141_52724_10.
- H2O + D-fructose-1,6-bisphosphate => Phosphate + D-fructose-6-phosphate in the cytosol. D-Fructose-1,6-bisphosphate 1-phosphohydrolase (EC 3.1.3.11), encoded by SGB_010__k141_26265_12 or SGB_010__k141_52724_11.
- D-glucose-6-phosphate <=> D-fructose-6-phosphate in the cytosol. D-glucose-6-phosphate aldose-ketose-isomerase (EC 5.3.1.9), encoded by SGB_010__k141_13350_10 or SGB_010__k141_731_19.
- beta-D-Glucose 6-phosphate <=> D-fructose-6-phosphate in the cytosol. beta-D-Glucose 6-phosphate ketol-isomerase (EC 5.3.1.9), encoded by SGB_010__k141_13350_10 or SGB_010__k141_731_19.
- D-fructose-1,6-bisphosphate <=> Glyceraldehyde3-phosphate + Glycerone-phosphate in the cytosol. D-fructose-1,6-bisphosphate D-glyceraldehyde-3-phosphate-lyase (glycerone-phosphate-forming) (EC 4.1.2.13), encoded by SGB_010__k141_19177_131 or SGB_010__k141_26265_12 or SGB_010__k141_7626_92.
- Glyceraldehyde3-phosphate <=> Glycerone-phosphate in the cytosol. D-glyceraldehyde-3-phosphate aldose-ketose-isomerase (EC 5.3.1.1), encoded by SGB_010__k141_55803_69.
- Sedoheptulose 1,7-bisphosphate <=> Glycerone-phosphate + D-Erythrose4-phosphate in the cytosol. Sedoheptulose 1,7-bisphosphate D-glyceraldehyde-3-phosphate-lyase (EC 4.1.2.13), encoded by SGB_010__k141_19177_131 or SGB_010__k141_26265_12 or SGB_010__k141_7626_92.
- D-fructose-1-phosphate <=> Glycerone-phosphate + D-Glyceraldehyde in the cytosol. D-Fructose 1-phosphate D-glyceraldehyde-3-phosphate-lyase (EC 4.1.2.13), encoded by SGB_010__k141_19177_131 or SGB_010__k141_26265_12 or SGB_010__k141_7626_92.
- 1,6-di-O-phosphonato-beta-D-fructofuranose <=> Glyceraldehyde3-phosphate + Glycerone-phosphate in the cytosol. beta-D-fructose-1,6-bisphosphate D-glyceraldehyde-3-phosphate-lyase (glycerone-phosphate-forming) (EC 4.1.2.13), encoded by SGB_010__k141_19177_131 or SGB_010__k141_26265_12 or SGB_010__k141_7626_92.
- Phosphate + NAD + Glyceraldehyde3-phosphate <=> H+ + NADH + 1,3-Bisphospho-D-glycerate in the cytosol. D-Glyceraldehyde-3-phosphate:NAD+ oxidoreductase(phosphorylating) (EC 1.2.1.13), encoded by SGB_010__k141_19177_79.
- 3-Phosphoglycerate + ATP <=> ADP + 1,3-Bisphospho-D-glycerate in the cytosol. ATP:3-phospho-D-glycerate 1-phosphotransferase (EC 2.7.2.3), encoded by SGB_010__k141_4887_49.
- 2-Phospho-D-glycerate <=> 3-Phosphoglycerate in the cytosol. 2-Phospho-D-glycerate 2,3-phosphomutase (EC 5.4.2.12), encoded by SGB_010__k141_57727_72 or SGB_010__k141_731_12.
- D-glucose-6-phosphate <=> beta-D-Glucose 6-phosphate in the cytosol. alpha-D-Glucose 6-phosphate ketol-isomerase (EC 5.3.1.9), encoded by SGB_010__k141_13350_10 or SGB_010__k141_731_19.
- 3-Phospho-D-erythronate <=> H2O + Phosphoenol-4-deoxy-3-tetrulosonate in the cytosol. 3-Phospho-D-erythronate hydro-lyase (EC 4.2.1.11), encoded by SGB_010__k141_21780_19.
- 6-O-phosphonato-alpha-D-glucopyranose <=> 6-O-phosphonato-beta-D-fructofuranose in the cytosol. alpha-D-Glucose 6-phosphate ketol-isomerase (EC 5.3.1.9), encoded by SGB_010__k141_13350_10 or SGB_010__k141_731_19.
- H2O + 1,6-di-O-phosphonato-beta-D-fructofuranose => Phosphate + 6-O-phosphonato-beta-D-fructofuranose in the cytosol. beta-D-Fructose 1,6-bisphosphate 1-phosphohydrolase (EC 3.1.3.11), encoded by SGB_010__k141_26265_12 or SGB_010__k141_52724_11.
- H2O + 1,6-di-O-phosphonato-beta-D-fructofuranose => Phosphate + D-fructose-6-phosphate in the cytosol. Fructose-bisphosphatase (EC 3.1.3.11), encoded by SGB_010__k141_26265_12 or SGB_010__k141_52724_11.

Genes: SGB_010__k141_7626_241, SGB_010__k141_52724_10, SGB_010__k141_21780_19, SGB_010__k141_26265_12, SGB_010__k141_52724_11, SGB_010__k141_13350_10, SGB_010__k141_731_19, SGB_010__k141_55803_69, SGB_010__k141_19177_79, SGB_010__k141_19177_131, SGB_010__k141_7626_92, SGB_010__k141_4887_49, SGB_010__k141_57727_72, SGB_010__k141_731_12